One subsystem of GCA_003697165.2 (dienerlab/2026_strain_course), a genome-scale metabolic model of an organism or community that the file does not name: 4 reactions and 9 genes.

1. Ferulate:CoA ligase (AMP-forming), EC 6.2.1.34
   ATP + CoA + Ferulate => PPi + H+ + AMP + Feruloyl-CoA  (cytosol)
   Genes: CP033092_2_2089 or CP033092_2_2184

2. trans-Cinnamate:CoA ligase (AMP-forming), EC 6.2.1.-, 6.2.1.12
   ATP + CoA + (E)-Cinnamate => PPi + H+ + AMP + Cinnamoyl-CoA  (cytosol)
   Genes: CP033092_2_3733

3. vanillin:NAD oxidoreductase, EC 1.2.1.67
   H2O + NAD + Vanillin => 2 H+ + NADH + Vanillate  (cytosol)
   Genes: CP033092_2_1142 or CP033092_2_117 or CP033092_2_2327 or CP033092_2_2393 or CP033092_2_2416 or CP033092_2_3471

4. Vanillin: NAD oxidoreductase (34dhbald), EC 1.2.1.67
   H2O + NAD + Protocatechualdehyde <=> H+ + NADH + Protocatechuate  (cytosol)
   Genes: CP033092_2_1142 or CP033092_2_117 or CP033092_2_2327 or CP033092_2_2393 or CP033092_2_2416 or CP033092_2_3471

Genes: CP033092_2_2089, CP033092_2_2184, CP033092_2_3733, CP033092_2_1142, CP033092_2_117, CP033092_2_2327, CP033092_2_2393, CP033092_2_2416, CP033092_2_3471

Subsystem: trans-caffeate degradation (aerobic)